Lactobacillus paracasei subsp. paracasei Lpp17 (Tjmoutinho/Lactobacillus): Primary bile acid biosynthesis
Organism: Lacticaseibacillus paracasei subsp. paracasei Lpp17
6 reactions and 3 genes.
The model file names no subsystems; reactions are grouped by the subsystem or pathway that their identifiers have in BiGG, VMH, KEGG or MetaCyc, so a group may be only a fragment of its pathway.

1. chenodeoxycholoyltaurine amidohydrolase, EC 3.5.1.24, 3.5.1.74
   H2O + Taurochenodeoxycholate ⇌ Taurine + Chenodiol  (cytosol)
   Genes: 1256220_._3_._peg_._1764 or 1256220_._3_._peg_._2272

2. Taurocholate amidohydrolase, EC 3.5.1.24
   H2O + Taurocholate ⇌ Taurine + Cholate  (cytosol)
   Genes: 1256220_._3_._peg_._1764 or 1256220_._3_._peg_._2272

3. Glycocholate amidohydrolase, EC 3.5.1.24
   H2O + Glycocholate ⇌ Glycine + Cholate  (cytosol)
   Genes: 1256220_._3_._peg_._1764 or 1256220_._3_._peg_._2272

4. Glycochenodeoxycholate amidohydrolase, EC 3.5.1.24
   H2O + Glycochenodeoxycholate ⇌ Glycine + Chenodiol  (cytosol)
   Genes: 1256220_._3_._peg_._1764 or 1256220_._3_._peg_._2272

5. 3alpha,7alpha,12alpha-trihydroxy-5beta-cholanoyl-CoA:propanoyl-CoA C-acyltransferase, EC 2.3.1.176
   Propionyl-CoA + Choloyl-CoA ⇌ CoA + 3alpha,7alpha,12alpha-Trihydroxy-5beta-24-oxocholestanoyl-CoA  (cytosol)
   Genes: 1256220_._3_._peg_._2428

6. Propanoyl-CoA:acetyl-CoA C-acyltransferase, EC 2.3.1.176
   Propionyl-CoA + Chenodeoxycholoyl-CoA ⇌ CoA + 3alpha,7alpha-Dihydroxy-5beta-24-oxocholestanoyl-CoA  (cytosol)
   Genes: 1256220_._3_._peg_._2428